Transport, Inner Membrane in an organism or community that the file does not name
Subsystem of PS_utrecht_gapfilled_RCH2-4-Hydroxybenzoate (NJPBioInfoProjects/bf768_final_project_psimiae_database), a genome-scale metabolic model of an organism or community that the file does not name. It holds 16 reactions and 9 genes.
The model file names no subsystems; reactions are grouped by the subsystem or pathway that their identifiers have in BiGG, VMH, KEGG or MetaCyc, so a group may be only a fragment of its pathway.

reaction | equation | compartment | EC | gene rule | PMID
rxn05161_c0: nonpolar-amino-acid-transporting ATPase | H2O [cytosol] + ATP [cytosol] + L-Leucine [extracellular space] => ADP [cytosol] + Phosphate [cytosol] + H+ [cytosol] + L-Leucine [cytosol] | several | 3.6.3.22 | PS417_16775 | -
rxn05164_c0: ATP phosphohydrolase (polar-amino-acid-importing) | H2O [cytosol] + ATP [cytosol] + L-Histidine [extracellular space] => ADP [cytosol] + Phosphate [cytosol] + H+ [cytosol] + L-Histidine [cytosol] | several | 3.6.3.21 | PS417_01730 | -
rxn05183_c0: D-methionine transport via ABC system | H2O [cytosol] + ATP [cytosol] + D-Methionine [extracellular space] => ADP [cytosol] + Phosphate [cytosol] + H+ [cytosol] + D-Methionine [cytosol] | several | 7.4.2.j | PS417_00350 and PS417_01070 and PS417_01005 | -
rxn05217_c0: Aspartate-H+ symport | L-Aspartate [extracellular space] + H+ [extracellular space] <=> L-Aspartate [cytosol] + H+ [cytosol] | several | - | PS417_14300 | -
rxn05163_c0: putrescine transport via ABC system | H2O [cytosol] + ATP [cytosol] + Putrescine [extracellular space] => ADP [cytosol] + Phosphate [cytosol] + H+ [cytosol] + Putrescine [cytosol] | several | 3.6.3.31 | PS417_09340 and PS417_25760 | -
rxn05682_c0: allantoin transport in via proton symport | H+ [extracellular space] + Allantoin [extracellular space] <=> H+ [cytosol] + Allantoin [cytosol] | several | - | PS417_21370 | -
rxn05179_c0: nonpolar-amino-acid-transporting ATPase | H2O [cytosol] + ATP [cytosol] + L-Isoleucine [extracellular space] => ADP [cytosol] + Phosphate [cytosol] + H+ [cytosol] + L-Isoleucine [cytosol] | several | 3.6.3.22 | PS417_16775 | -
rxn05508_c0: L-asparagine transport in via proton symport | L-Asparagine [extracellular space] + H+ [extracellular space] <=> H+ [cytosol] + L-Asparagine [cytosol] | several | - | - | -
rxn05663_c0: L-tryptophan transport in via proton symport | L-Tryptophan [extracellular space] + H+ [extracellular space] <=> H+ [cytosol] + L-Tryptophan [cytosol] | several | 2.A.3.1.- | - | -
rxn05582_c0: glycine transport in/out via proton symport | H+ [extracellular space] + Glycine [extracellular space] <=> H+ [cytosol] + Glycine [cytosol] | several | 2.A.3.1.- | - | -
rxn05307_c0: SERt2 | L-Serine [extracellular space] + H+ [extracellular space] <=> L-Serine [cytosol] + H+ [cytosol] | several | 2.A.42.-.- | - | -
rxn05500_c0: L-arabinose transport via proton symport | H+ [extracellular space] + L-Arabinose [extracellular space] => L-Arabinose [cytosol] + H+ [cytosol] | several | - | - | -
rxn05162_c0: D-galactose transport via ABC system | ATP [cytosol] + H2O [cytosol] + Galactose [extracellular space] => Galactose [cytosol] + H+ [cytosol] + Phosphate [cytosol] + ADP [cytosol] | several | - | - | -
rxn05160_c0: monosaccharide-transporting ATPase | ATP [cytosol] + H2O [cytosol] + D-Ribose [extracellular space] => D-Ribose [cytosol] + ADP [cytosol] + H+ [cytosol] + Phosphate [cytosol] | several | 3.6.3.17 | - | -
rxn05226_c0: D-glucose transport via PEP:Pyr PTS | D-Glucose [extracellular space] + Phosphoenolpyruvate [cytosol] => D-glucose-6-phosphate [cytosol] + Pyruvate [cytosol] | several | - | - | -
rxn08535_c0: Fructose transport via PEP:Pyr PTS (f6p generating) (periplasm) | Pyruvate [cytosol] + D-fructose-6-phosphate [cytosol] => Phosphoenolpyruvate [cytosol] + D-Fructose [extracellular space] | several | - | - | -

Genes: PS417_16775, PS417_01730, PS417_00350, PS417_01070, PS417_01005, PS417_14300, PS417_09340, PS417_25760, PS417_21370